AOryzifermentans (Anna-cell/mimeco), a genome-scale metabolic model of an organism or community that the file does not name: subsystems with one or two reactions (part 4 of 4)

Kdo transfer to lipid IVA I
- CMP-KDO + Lipid IV(A) => H+ + CMP + KDO-lipid IV(A) in the cytosol. CMP-3-deoxy-D-manno-oct-2-ulosonate:lipid IVA 3-deoxy-D-manno-oct-2-ulosonate transferase (EC 2.4.99.12), no gene assigned.
- CMP-KDO + KDO-lipid IV(A) => H+ + CMP + kdo2-lipid iva in the cytosol. CMP-3-deoxy-D-manno-oct-2-ulosonate:(KDO)-lipid IVA 3-deoxy-D-manno-oct-2-ulosonate transferase (EC 2.4.99.13), no gene assigned.

Kdo transfer to lipid IVA (Brucella)
- CMP-KDO + Lipid IV(A) => H+ + CMP + KDO-lipid IV(A) in the cytosol. CMP-3-deoxy-D-manno-oct-2-ulosonate:lipid IVA 3-deoxy-D-manno-oct-2-ulosonate transferase (EC 2.4.99.12), no gene assigned.
- CMP-KDO + KDO-lipid IV(A) => H+ + CMP + kdo2-lipid iva in the cytosol. CMP-3-deoxy-D-manno-oct-2-ulosonate:(KDO)-lipid IVA 3-deoxy-D-manno-oct-2-ulosonate transferase (EC 2.4.99.13), no gene assigned.

Kdo transfer to lipid IVA (H. pylori)
- CMP-KDO + Lipid IV(A) => H+ + CMP + KDO-lipid IV(A) in the cytosol. CMP-3-deoxy-D-manno-oct-2-ulosonate:lipid IVA 3-deoxy-D-manno-oct-2-ulosonate transferase (EC 2.4.99.12), no gene assigned.
- CMP-KDO + KDO-lipid IV(A) => H+ + CMP + kdo2-lipid iva in the cytosol. CMP-3-deoxy-D-manno-oct-2-ulosonate:(KDO)-lipid IVA 3-deoxy-D-manno-oct-2-ulosonate transferase (EC 2.4.99.13), no gene assigned.

Kdo transfer to lipid IVA II
- CMP-KDO + Lipid IV(A) => H+ + CMP + KDO-lipid IV(A) in the cytosol. CMP-3-deoxy-D-manno-oct-2-ulosonate:lipid IVA 3-deoxy-D-manno-oct-2-ulosonate transferase (EC 2.4.99.12), no gene assigned.

Kdo transfer to lipid IVA (P. putida)
- CMP-KDO + Lipid IV(A) => H+ + CMP + KDO-lipid IV(A) in the cytosol. CMP-3-deoxy-D-manno-oct-2-ulosonate:lipid IVA 3-deoxy-D-manno-oct-2-ulosonate transferase (EC 2.4.99.12), no gene assigned.
- CMP-KDO + KDO-lipid IV(A) => H+ + CMP + kdo2-lipid iva in the cytosol. CMP-3-deoxy-D-manno-oct-2-ulosonate:(KDO)-lipid IVA 3-deoxy-D-manno-oct-2-ulosonate transferase (EC 2.4.99.13), no gene assigned.

Kdo transfer to lipid IVA (P. gingivalis)
- CMP-KDO + Lipid IV(A) => H+ + CMP + KDO-lipid IV(A) in the cytosol. CMP-3-deoxy-D-manno-oct-2-ulosonate:lipid IVA 3-deoxy-D-manno-oct-2-ulosonate transferase (EC 2.4.99.12), no gene assigned.
- CMP-KDO + KDO-lipid IV(A) => H+ + CMP + kdo2-lipid iva in the cytosol. CMP-3-deoxy-D-manno-oct-2-ulosonate:(KDO)-lipid IVA 3-deoxy-D-manno-oct-2-ulosonate transferase (EC 2.4.99.13), no gene assigned.

Kdo transfer to lipid IVA (Vibrio cholerae serogroup O1 El Tor)
- CMP-KDO + Lipid IV(A) => H+ + CMP + KDO-lipid IV(A) in the cytosol. CMP-3-deoxy-D-manno-oct-2-ulosonate:lipid IVA 3-deoxy-D-manno-oct-2-ulosonate transferase (EC 2.4.99.12), no gene assigned.

Kdo transfer to lipid IVA (generic)
- CMP-KDO + Lipid IV(A) => H+ + CMP + KDO-lipid IV(A) in the cytosol. CMP-3-deoxy-D-manno-oct-2-ulosonate:lipid IVA 3-deoxy-D-manno-oct-2-ulosonate transferase (EC 2.4.99.12), no gene assigned.
- CMP-KDO + KDO-lipid IV(A) => H+ + CMP + kdo2-lipid iva in the cytosol. CMP-3-deoxy-D-manno-oct-2-ulosonate:(KDO)-lipid IVA 3-deoxy-D-manno-oct-2-ulosonate transferase (EC 2.4.99.13), no gene assigned.

proline to cytochrome bo oxidase electron transfer
- 2 H+ + NADH + 4-Hydroxy-L-glutamate <=> H2O + NAD + L-4-Hydroxyglutamatesemialdehyde in the cytosol. L-erythro-4-Hydroxyglutamate:NAD+ oxidoreductase (EC 1.5.5.2), encoded by WP_006116615.1 or WP_063353568.1 or WP_089178719.1 or WP_089179393.1.
- L-Proline + Ubiquinone-8 => H+ + 1-Pyrroline-5-carboxylate + Ubiquinol-8 in the cytosol. proline oxidase (EC 1.5.5.2), encoded by WP_089178719.1.

(5R)-carbapenem carboxylate biosynthesis
- 2 H+ + NADH + 4-Hydroxy-L-glutamate <=> H2O + NAD + L-4-Hydroxyglutamatesemialdehyde in the cytosol. L-erythro-4-Hydroxyglutamate:NAD+ oxidoreductase (EC 1.5.5.2), encoded by WP_006116615.1 or WP_063353568.1 or WP_089178719.1 or WP_089179393.1.
- L-Proline + Ubiquinone-8 => H+ + 1-Pyrroline-5-carboxylate + Ubiquinol-8 in the cytosol. proline oxidase (EC 1.5.5.2), encoded by WP_089178719.1.

nylon-6 oligomer degradation
- H2O + NADP + 6-Oxohexanoate <=> 2 H+ + NADPH + Adipate in the cytosol. 6-Oxohexanoate:NADP oxidoreductase (EC 1.2.1.63), encoded by WP_006116615.1 or WP_063353568.1 or WP_089179393.1 or WP_089179402.1 or WP_089179531.1.

adenosylcobinamide-GDP salvage from assorted adenosylcobamides
- GTP + Adenosyl cobinamide phosphate <=> PPi + Adenosylcobinamide-GDP in the cytosol. Adenosyl cobinamide phosphate guanyltransferase (EC 2.7.7.62), no gene assigned.

4-toluenesulfonate degradation I
- NAD + 4-Sulfobenzyl alcohol <=> H+ + NADH + 4-Sulfobenzaldehyde in the cytosol. 4-(hydroxymethyl)benzenesulfonate:NAD+ oxidoreductase (EC 1.1.1.257), encoded by WP_006116615.1 or WP_063353568.1 or WP_089179393.1 or WP_089179402.1 or WP_089179531.1.
- H2O + NAD + 4-Sulfobenzaldehyde <=> 2 H+ + NADH + 4-Sulfobenzoate in the cytosol. 4-formylbenzenesulfonate:NAD+ oxidoreductase (EC 1.2.1.62), encoded by WP_006116615.1 or WP_063353568.1 or WP_089179393.1 or WP_089179402.1 or WP_089179531.1.

fluoroacetate degradation
- H2O + Chloroacetic acid <=> H+ + Glycolate + Cl- in the cytosol. Chloroacetic acid halidohydrolase (EC 3.8.1.2), no gene assigned.

2-chloroacrylate degradation I
- H2O + Chloroacetic acid <=> H+ + Glycolate + Cl- in the cytosol. Chloroacetic acid halidohydrolase (EC 3.8.1.2), no gene assigned.
- H2O + (S)-2-Haloacid <=> 2 H+ + Halide + (R)-2-Hydroxyacid in the cytosol. (S)-2-haloacid halidohydrolase (EC 3.8.1.2), no gene assigned.

butachlor degradation
- H2O + Chloroacetic acid <=> H+ + Glycolate + Cl- in the cytosol. Chloroacetic acid halidohydrolase (EC 3.8.1.2), no gene assigned.

formaldehyde oxidation III (mycothiol-dependent)
- NAD + Formaldehyde + Mycothiol <=> H+ + NADH + S-Formylmycothiol in the cytosol. formaldehyde:NAD+ oxidoreductase (mycothiol-formylating) (EC 1.1.1.306, 1.2.1.66), encoded by WP_063354032.1 or WP_089179168.1.
- NAD + (1S,2R,3R,4S,5S,6R)-2,3,4,5,6-pentahydroxycyclohexyl 2-{[N-acetyl-S-(hydroxymethyl)-L-cysteinyl]amino}-2-deoxy-alpha-D-glucopyranoside <=> H+ + NADH + S-Formylmycothiol in the cytosol. S-(hydroxymethyl)mycothiol:NAD+ oxidoreductase (EC 1.1.1.306, 1.2.1.66), encoded by WP_063354032.1 or WP_089179168.1.

formaldehyde oxidation V (bacillithiol-dependent)
- NAD + Formaldehyde + Mycothiol <=> H+ + NADH + S-Formylmycothiol in the cytosol. formaldehyde:NAD+ oxidoreductase (mycothiol-formylating) (EC 1.1.1.306, 1.2.1.66), encoded by WP_063354032.1 or WP_089179168.1.
- NAD + (1S,2R,3R,4S,5S,6R)-2,3,4,5,6-pentahydroxycyclohexyl 2-{[N-acetyl-S-(hydroxymethyl)-L-cysteinyl]amino}-2-deoxy-alpha-D-glucopyranoside <=> H+ + NADH + S-Formylmycothiol in the cytosol. S-(hydroxymethyl)mycothiol:NAD+ oxidoreductase (EC 1.1.1.306, 1.2.1.66), encoded by WP_063354032.1 or WP_089179168.1.

taurine degradation IV
- O2 + 2-Oxoglutarate + Taurine => CO2 + Succinate + Sulfite + Aminoacetaldehyde in the cytosol. Taurine, 2-oxoglutarate:O2 oxidoreductase (sulfite-forming) (EC 1.14.11.17), encoded by WP_089179051.1.

acrylonitrile degradation II
- 2 H2O + Vinyl cyanide => NH3 + Acrylate in the cytosol. Acrylonitrile aminohydrolase (EC 3.5.5.7), encoded by WP_089179629.1.

4-aminobenzoate biosynthesis II
- ADC => H+ + Pyruvate + ABEE in the cytosol. 4-amino-4-deoxychorismate pyruvate-lyase (EC 4.1.3.38), encoded by WP_089179362.1.

D-arabitol degradation
- NAD + D-Lyxitol <=> H+ + NADH + D-Lyxulose in the cytosol. D-arabinitol:NAD 4-oxidoreductase (EC 1.1.1.11), encoded by WP_089178872.1.

plastoquinol-9 biosynthesis II
- 4-Hydroxybenzoate + all-trans-Hexaprenyl diphosphate => PPi + H+ + 3-Hexaprenyl-4-hydroxybenzoate in the cytosol. rxn03894 (EC 2.5.1.39), no gene assigned.
- 4-Hydroxybenzoate + Solanesyl diphosphate => PPi + H+ + Nonaprenyl-4-hydroxybenzoate in the cytosol. solanesyl-diphosphate:4-hydroxybenzoate nonaprenyltransferase (EC 2.5.1.39), no gene assigned.

trimethylamine degradation
- O2 + NADH + (CH3)3N => H2O + NAD + (CH3)3NO in the cytosol. N,N,N-trimethylamine,NADPH:oxygen oxidoreductase (N-oxide-forming) (EC 1.14.13.8, 1.13.12.11), encoded by WP_089179624.1.

PWY-8292
- O2 + NADH + (CH3)3N => H2O + NAD + (CH3)3NO in the cytosol. N,N,N-trimethylamine,NADPH:oxygen oxidoreductase (N-oxide-forming) (EC 1.14.13.8, 1.13.12.11), encoded by WP_089179624.1.

4-coumarate degradation (anaerobic)
- H2O + NAD + Vanillin => 2 H+ + NADH + Vanillate in the cytosol. vanillin:NAD oxidoreductase (EC 1.2.1.67), encoded by WP_006116615.1 or WP_063353568.1 or WP_089179402.1 or WP_089179531.1.
- H2O + NAD + Protocatechualdehyde <=> H+ + NADH + Protocatechuate in the cytosol. Vanillin: NAD oxidoreductase (34dhbald) (EC 1.2.1.67), encoded by WP_006116615.1 or WP_063353568.1 or WP_089179402.1 or WP_089179531.1.

vanillin and vanillate degradation I
- H2O + NAD + Vanillin => 2 H+ + NADH + Vanillate in the cytosol. vanillin:NAD oxidoreductase (EC 1.2.1.67), encoded by WP_006116615.1 or WP_063353568.1 or WP_089179402.1 or WP_089179531.1.
- H2O + NAD + Protocatechualdehyde <=> H+ + NADH + Protocatechuate in the cytosol. Vanillin: NAD oxidoreductase (34dhbald) (EC 1.2.1.67), encoded by WP_006116615.1 or WP_063353568.1 or WP_089179402.1 or WP_089179531.1.

vanillin and vanillate degradation II
- H2O + NAD + Vanillin => 2 H+ + NADH + Vanillate in the cytosol. vanillin:NAD oxidoreductase (EC 1.2.1.67), encoded by WP_006116615.1 or WP_063353568.1 or WP_089179402.1 or WP_089179531.1.
- H2O + NAD + Protocatechualdehyde <=> H+ + NADH + Protocatechuate in the cytosol. Vanillin: NAD oxidoreductase (34dhbald) (EC 1.2.1.67), encoded by WP_006116615.1 or WP_063353568.1 or WP_089179402.1 or WP_089179531.1.

4-coumarate degradation (aerobic)
- H2O + NAD + Vanillin => 2 H+ + NADH + Vanillate in the cytosol. vanillin:NAD oxidoreductase (EC 1.2.1.67), encoded by WP_006116615.1 or WP_063353568.1 or WP_089179402.1 or WP_089179531.1.
- H2O + NAD + Protocatechualdehyde <=> H+ + NADH + Protocatechuate in the cytosol. Vanillin: NAD oxidoreductase (34dhbald) (EC 1.2.1.67), encoded by WP_006116615.1 or WP_063353568.1 or WP_089179402.1 or WP_089179531.1.

trans-caffeate degradation (aerobic)
- H2O + NAD + Vanillin => 2 H+ + NADH + Vanillate in the cytosol. vanillin:NAD oxidoreductase (EC 1.2.1.67), encoded by WP_006116615.1 or WP_063353568.1 or WP_089179402.1 or WP_089179531.1.
- H2O + NAD + Protocatechualdehyde <=> H+ + NADH + Protocatechuate in the cytosol. Vanillin: NAD oxidoreductase (34dhbald) (EC 1.2.1.67), encoded by WP_006116615.1 or WP_063353568.1 or WP_089179402.1 or WP_089179531.1.

dibenzothiophene desulfurization
- 2 H+ + NADH + FMN => NAD + FMNH2 in the cytosol. FMNH2:NAD+ oxidoreductase (EC 1.5.1.39), no gene assigned.

pyoverdine I biosynthesis
- L-Glutamate + L-Aspartate4-semialdehyde <=> 2-Oxoglutarate + L-2,4-Diaminobutyrate in the cytosol. L-2,4-diaminobutyrate:2-oxoglutarate 4-aminotransferase (EC 2.6.1.76), encoded by WP_089179759.1.

rhizobactin 1021 biosynthesis
- L-Glutamate + L-Aspartate4-semialdehyde <=> 2-Oxoglutarate + L-2,4-Diaminobutyrate in the cytosol. L-2,4-diaminobutyrate:2-oxoglutarate 4-aminotransferase (EC 2.6.1.76), encoded by WP_089179759.1.

ectoine degradation
- L-Glutamate + L-Aspartate4-semialdehyde <=> 2-Oxoglutarate + L-2,4-Diaminobutyrate in the cytosol. L-2,4-diaminobutyrate:2-oxoglutarate 4-aminotransferase (EC 2.6.1.76), encoded by WP_089179759.1.

baumannoferrin biosynthesis
- L-Glutamate + L-Aspartate4-semialdehyde <=> 2-Oxoglutarate + L-2,4-Diaminobutyrate in the cytosol. L-2,4-diaminobutyrate:2-oxoglutarate 4-aminotransferase (EC 2.6.1.76), encoded by WP_089179759.1.

sulfoacetaldehyde degradation II
- H2O + NAD + Sulfoacetaldehyde <=> 2 H+ + NADH + Sulfoacetate in the cytosol. sulfoacetaldehyde:NAD+ oxidoreductase (EC 1.2.1.73), encoded by WP_006116615.1 or WP_063353568.1 or WP_089179402.1.

protein S-nitrosylation and denitrosylation
- NAD + S-(Hydroxymethyl)glutathione => H+ + NADH + S-Formylglutathione in the cytosol. S-(hydroxymethyl)glutathione dehydrogenase (EC 1.1.1.284), encoded by WP_063354032.1 or WP_089179076.1.
- NADP + S-(Hydroxymethyl)glutathione => H+ + NADPH + S-Formylglutathione in the cytosol. S-(hydroxymethyl)glutathione:NADP+ oxidoreductase (EC 1.1.1.284), encoded by WP_063354032.1 or WP_089179076.1.

vitamin E biosynthesis (tocopherols)
- S-Adenosyl-L-methionine + gamma-Tocopherol => H+ + S-Adenosyl-homocysteine + Vitamin E in the cytosol. S-adenosyl-L-methionine:gamma-tocopherol 5-O-methyltransferase (EC 2.1.1.95), encoded by WP_089178856.1.
- S-Adenosyl-L-methionine + delta-Tocopherol => H+ + S-Adenosyl-homocysteine + beta-Tocopherol in the cytosol. S-adenosyl-L-methionine:delta-tocopherol 5-O-methyltransferase (EC 2.1.1.95), encoded by WP_089178856.1.

vitamin E biosynthesis (tocotrienols)
- S-Adenosyl-L-methionine + gamma-Tocopherol => H+ + S-Adenosyl-homocysteine + Vitamin E in the cytosol. S-adenosyl-L-methionine:gamma-tocopherol 5-O-methyltransferase (EC 2.1.1.95), encoded by WP_089178856.1.
- S-Adenosyl-L-methionine + delta-Tocopherol => H+ + S-Adenosyl-homocysteine + beta-Tocopherol in the cytosol. S-adenosyl-L-methionine:delta-tocopherol 5-O-methyltransferase (EC 2.1.1.95), encoded by WP_089178856.1.

nonaprenyl diphosphate biosynthesis I
- Isopentenyldiphosphate + Farnesylfarnesylgeraniol => PPi + H+ + Solanesyl diphosphate in the cytosol. (E)-octaprenyl-diphosphate:isopentenyl-diphosphate octaprenyltranstransferase (EC 2.5.1.84), encoded by WP_006115144.1.
- 7 Isopentenyldiphosphate + Geranyldiphosphate => 7 PPi + 7 H+ + Solanesyl diphosphate in the cytosol. geranyl-diphosphate:isopentenyl-diphosphate transtransferase (adding 7 isopentenyl units) (EC 2.5.1.84), encoded by WP_006115144.1.

nonaprenyl diphosphate biosynthesis II
- Isopentenyldiphosphate + Farnesylfarnesylgeraniol => PPi + H+ + Solanesyl diphosphate in the cytosol. (E)-octaprenyl-diphosphate:isopentenyl-diphosphate octaprenyltranstransferase (EC 2.5.1.84), encoded by WP_006115144.1.

diploterol and cycloartenol biosynthesis
- Supraene => Diploptene in the cytosol. squalene mutase (cyclizing) (EC 5.4.99.17), encoded by WP_089178415.1 or WP_089179000.1.
- H2O + Supraene => 22-Hopanol in the cytosol. squalene mutase (cyclizing) (EC 4.2.1.129), encoded by WP_089178415.1 or WP_089179000.1.

hopanoid biosynthesis (bacteria)
- Supraene => Diploptene in the cytosol. squalene mutase (cyclizing) (EC 5.4.99.17), encoded by WP_089178415.1 or WP_089179000.1.
- H2O + Supraene => 22-Hopanol in the cytosol. squalene mutase (cyclizing) (EC 4.2.1.129), encoded by WP_089178415.1 or WP_089179000.1.

pyrroloquinoline quinone biosynthesis
- 3 O2 + 6-(2-Amino-2-carboxyethyl)-7,8-dioxo-7,8-dihydroquinoline-2,4- dicarboxylate => 2 H2O + H+ + 2 H2O2 + Pyrroloquinoline-quinone in the cytosol. 6-(2-Amino-2-carboxyethyl)-7,8-dioxo-7,8-dihydroquinoline-2,4- (EC 1.3.3.11), encoded by WP_089179491.1.
- 3 O2 + 6-(2-Amino-2-carboxyethyl)-7,8-dioxo-1,2,3,4,7,8-hexahydroquinoline- 2,4-dicarboxylate => 2 H2O + H+ + 2 H2O2 + Pyrroloquinoline-quinone in the cytosol. 6-(2-Amino-2-carboxyethyl)-7,8-dioxo-7,8-dihydroquinoline-2,4-dicarboxylate:oxygen oxidoreductase (cyclizing) (EC 1.3.3.11), encoded by WP_089179491.1.

3-methylthiopropanoate biosynthesis
- O2 + 1,2-dihydroxy-3-keto-5-methylthiopentene => H+ + Formate + CO + 3-Methylthiopropionate in the cytosol. 1,2-dihydroxy-5-(methylthio)pent-1-en-3-one:oxygen oxidoreductase (formate- and CO-forming) (EC 1.13.11.53), encoded by WP_089178732.1.

candicidin biosynthesis
- Acetyl-CoA + carboxybiotin => Malonyl-CoA + BIOT in the cytosol. Acetyl-CoA carbon-dioxide ligase (EC 2.1.3.15), encoded by WP_006116204.1 and WP_089179802.1.
- Acetyl-CoA + Carboxybiotin-carboxyl-carrier protein => Malonyl-CoA + Holo-[carboxylase] in the cytosol. Acetyl-CoA:carbon-dioxide ligase (ADP-forming) (EC 2.1.3.15), encoded by WP_006116204.1 and WP_089179802.1.

fatty acid biosynthesis (plant mitochondria)
- Malonyl-CoA + ACP => CoA + Malonyl-acyl-carrierprotein- in the cytosol. Malonyl-CoA:[acyl-carrier-protein] S-malonyltransferase (EC 2.3.1.86), encoded by WP_089178931.1 or WP_089179205.1.

mupirocin biosynthesis
- Malonyl-CoA + ACP => CoA + Malonyl-acyl-carrierprotein- in the cytosol. Malonyl-CoA:[acyl-carrier-protein] S-malonyltransferase (EC 2.3.1.86), encoded by WP_089178931.1 or WP_089179205.1.

bryostatin biosynthesis
- Malonyl-CoA + ACP => CoA + Malonyl-acyl-carrierprotein- in the cytosol. Malonyl-CoA:[acyl-carrier-protein] S-malonyltransferase (EC 2.3.1.86), encoded by WP_089178931.1 or WP_089179205.1.

pederin biosynthesis
- Malonyl-CoA + ACP => CoA + Malonyl-acyl-carrierprotein- in the cytosol. Malonyl-CoA:[acyl-carrier-protein] S-malonyltransferase (EC 2.3.1.86), encoded by WP_089178931.1 or WP_089179205.1.

PWY-8438
- Malonyl-CoA + ACP => CoA + Malonyl-acyl-carrierprotein- in the cytosol. Malonyl-CoA:[acyl-carrier-protein] S-malonyltransferase (EC 2.3.1.86), encoded by WP_089178931.1 or WP_089179205.1.

L-glutamate biosynthesis V
- 2 H+ + 2-Oxoglutarate + L-Glutamine + 2 Reducedferredoxin => 2 L-Glutamate + 2 Oxidizedferredoxin in the cytosol. L-Glutamate:ferredoxin oxidoreductase (transaminating) (EC 1.4.7.1), encoded by WP_035351870.1.

2-oxobutanoate degradation II
- H2O + Acyl-CoA => 2 H+ + CoA + Carboxylic acid in the cytosol. Acyl-CoA hydrolase (EC 3.1.2.18), encoded by WP_006115645.1.

palmitoleate biosynthesis IV (fungi and animals)
- H2O + Acyl-CoA => 2 H+ + CoA + Carboxylic acid in the cytosol. Acyl-CoA hydrolase (EC 3.1.2.18), encoded by WP_006115645.1.

acyl-CoA hydrolysis
- H2O + Acyl-CoA => 2 H+ + CoA + Carboxylic acid in the cytosol. Acyl-CoA hydrolase (EC 3.1.2.18), encoded by WP_006115645.1.

firefly bioluminescence
- H2O + Acyl-CoA => 2 H+ + CoA + Carboxylic acid in the cytosol. Acyl-CoA hydrolase (EC 3.1.2.18), encoded by WP_006115645.1.

photosynthesis light reactions
- H+ + NADP + 2 Reducedferredoxin => NADPH + 2 Oxidizedferredoxin in the cytosol. Ferredoxin:NADP+ oxidoreductase (EC 1.18.1.2, 1.6.7.1), encoded by WP_006117144.1.

reductive monocarboxylic acid cycle
- H+ + CO2 + Acetyl-CoA + 2 Reducedferredoxin <=> Pyruvate + CoA + 2 Oxidizedferredoxin in the cytosol. pyruvate ferredoxin oxidoreductase (EC 1.2.7.1), no gene assigned.

pyruvate fermentation to acetone
- H+ + CO2 + Acetyl-CoA + 2 Reducedferredoxin <=> Pyruvate + CoA + 2 Oxidizedferredoxin in the cytosol. pyruvate ferredoxin oxidoreductase (EC 1.2.7.1), no gene assigned.

pyruvate fermentation to hexanol (engineered)
- H+ + CO2 + Acetyl-CoA + 2 Reducedferredoxin <=> Pyruvate + CoA + 2 Oxidizedferredoxin in the cytosol. pyruvate ferredoxin oxidoreductase (EC 1.2.7.1), no gene assigned.

isopropanol biosynthesis (engineered)
- H+ + CO2 + Acetyl-CoA + 2 Reducedferredoxin <=> Pyruvate + CoA + 2 Oxidizedferredoxin in the cytosol. pyruvate ferredoxin oxidoreductase (EC 1.2.7.1), no gene assigned.

PWY-8275
- H+ + CO2 + Acetyl-CoA + 2 Reducedferredoxin <=> Pyruvate + CoA + 2 Oxidizedferredoxin in the cytosol. pyruvate ferredoxin oxidoreductase (EC 1.2.7.1), no gene assigned.

PYR-ACCOA-FROX
- H+ + CO2 + Acetyl-CoA + 2 Reducedferredoxin <=> Pyruvate + CoA + 2 Oxidizedferredoxin in the cytosol. pyruvate ferredoxin oxidoreductase (EC 1.2.7.1), no gene assigned.

phosphatidylcholine biosynthesis III
- H+ + S-Adenosyl-homocysteine + Lecithin => S-Adenosyl-L-methionine + Phosphatidyl-N-dimethylethanolamine in the cytosol. S-Adenosyl-L-methionine:phosphatidyl-N-dimethylethanolamine N-methyltransferase (EC 2.1.1.71), encoded by WP_089179247.1.
- S-Adenosyl-L-methionine + Phosphatidyl-N-methylethanolamine <=> S-Adenosyl-homocysteine + Phosphatidyl-N-dimethylethanolamine in the cytosol. S-Adenosyl-L-methionine:phosphatidyl-N-methylethanolamine N-methyltransferase (EC 2.1.1.71), encoded by WP_089179247.1.

phosphatidylcholine biosynthesis IV
- H+ + S-Adenosyl-homocysteine + Lecithin => S-Adenosyl-L-methionine + Phosphatidyl-N-dimethylethanolamine in the cytosol. S-Adenosyl-L-methionine:phosphatidyl-N-dimethylethanolamine N-methyltransferase (EC 2.1.1.71), encoded by WP_089179247.1.
- S-Adenosyl-L-methionine + Phosphatidyl-N-methylethanolamine <=> S-Adenosyl-homocysteine + Phosphatidyl-N-dimethylethanolamine in the cytosol. S-Adenosyl-L-methionine:phosphatidyl-N-methylethanolamine N-methyltransferase (EC 2.1.1.71), encoded by WP_089179247.1.

phosphatidylcholine biosynthesis V
- H+ + S-Adenosyl-homocysteine + Lecithin => S-Adenosyl-L-methionine + Phosphatidyl-N-dimethylethanolamine in the cytosol. S-Adenosyl-L-methionine:phosphatidyl-N-dimethylethanolamine N-methyltransferase (EC 2.1.1.71), encoded by WP_089179247.1.
- S-Adenosyl-L-methionine + Phosphatidyl-N-methylethanolamine <=> S-Adenosyl-homocysteine + Phosphatidyl-N-dimethylethanolamine in the cytosol. S-Adenosyl-L-methionine:phosphatidyl-N-methylethanolamine N-methyltransferase (EC 2.1.1.71), encoded by WP_089179247.1.

NADH to cytochrome bo oxidase electron transfer II
- H+ + NADH + Q => NAD + QH2 in the cytosol. NADH:ubiquinone oxidoreductase (EC 1.6.5.9), encoded by WP_006116565.1 and WP_050793140.1 and WP_089178736.1 and WP_089179221.1 and WP_089179223.1 and WP_089179224.1.

nitrate reduction VIIIb (dissimilatory)
- H+ + NADH + Q => NAD + QH2 in the cytosol. NADH:ubiquinone oxidoreductase (EC 1.6.5.9), encoded by WP_006116565.1 and WP_050793140.1 and WP_089178736.1 and WP_089179221.1 and WP_089179223.1 and WP_089179224.1.

menaquinol-4 biosynthesis II
- H+ + NADH + Q => NAD + QH2 in the cytosol. NADH:ubiquinone oxidoreductase (EC 1.6.5.9), encoded by WP_006116565.1 and WP_050793140.1 and WP_089178736.1 and WP_089179221.1 and WP_089179223.1 and WP_089179224.1.

L-selenocysteine biosynthesis I (bacteria)
- ATP + L-Serine + tRNA(Ser) <=> PPi + 2 H+ + AMP + L-Seryl-tRNA(Ser) in the cytosol. L-Serine:tRNA(Ser) ligase (AMP-forming) (EC 6.1.1.11), encoded by WP_089179479.1.

L-selenocysteine biosynthesis II (archaea and eukaryotes)
- ATP + L-Serine + tRNA(Ser) <=> PPi + 2 H+ + AMP + L-Seryl-tRNA(Ser) in the cytosol. L-Serine:tRNA(Ser) ligase (AMP-forming) (EC 6.1.1.11), encoded by WP_089179479.1.

queuosine biosynthesis
- Base Q + tRNA guanine <=> H+ + Guanine + tRNA queuine in the cytosol. tRNA-guanine:queuine tRNA-ribosyltransferase (EC 2.4.2.29), encoded by WP_089178427.1.

queuosine biosynthesis III (queuosine salvage)
- Base Q + tRNA guanine <=> H+ + Guanine + tRNA queuine in the cytosol. tRNA-guanine:queuine tRNA-ribosyltransferase (EC 2.4.2.29), encoded by WP_089178427.1.

mRNA capping I
- S-Adenosyl-L-methionine + G(5')pppR-RNA <=> S-Adenosyl-homocysteine + m7G(5')pppR-RNA in the cytosol. S-Adenosyl-L-methionine:mRNA (guanine-N7-)-methyltransferase (EC 2.1.1.56), encoded by WP_006116847.1.

protein O-mannosylation I (yeast)
- Dolichyl phosphate + O-D-Mannosylprotein => H+ + Protein + Dolichyl phosphate D-mannose in the cytosol. Dolichyl-phosphate-D-mannose:protein O-D-mannosyltransferase (EC 2.4.1.109), encoded by WP_089179730.1.
- Dolichyl phosphate D-mannose + Protein serine <=> Dolichyl phosphate + O-D-Mannosylprotein in the cytosol. Dolichyl-phosphate-D-mannose:protein O-D-mannosyltransferase (EC 2.4.1.109), encoded by WP_089179730.1.

protein O-mannosylation II (mammals, core M1 and core M2)
- Dolichyl phosphate + O-D-Mannosylprotein => H+ + Protein + Dolichyl phosphate D-mannose in the cytosol. Dolichyl-phosphate-D-mannose:protein O-D-mannosyltransferase (EC 2.4.1.109), encoded by WP_089179730.1.
- Dolichyl phosphate D-mannose + Protein serine <=> Dolichyl phosphate + O-D-Mannosylprotein in the cytosol. Dolichyl-phosphate-D-mannose:protein O-D-mannosyltransferase (EC 2.4.1.109), encoded by WP_089179730.1.

protein O-mannosylation III (mammals, core M3)
- Dolichyl phosphate + O-D-Mannosylprotein => H+ + Protein + Dolichyl phosphate D-mannose in the cytosol. Dolichyl-phosphate-D-mannose:protein O-D-mannosyltransferase (EC 2.4.1.109), encoded by WP_089179730.1.
- Dolichyl phosphate D-mannose + Protein serine <=> Dolichyl phosphate + O-D-Mannosylprotein in the cytosol. Dolichyl-phosphate-D-mannose:protein O-D-mannosyltransferase (EC 2.4.1.109), encoded by WP_089179730.1.

L-cysteine biosynthesis II (tRNA-dependent)
- H2O + N-Substituted aminoacyl-tRNA <=> H+ + tRNA + N-Substituted amino acid in the cytosol. Aminoacyl-tRNA aminoacylhydrolase (EC 3.1.1.29), encoded by WP_089178561.1.

atrazine degradation III
- H2O + Atrazine <=> H+ + Cl- + Hydroxyatrazine in the cytosol. Atrazine chlorohydrolase (EC 3.8.1.8), encoded by WP_089178982.1.

PWY0-501-1
- Octanoyl-ACP + Apoprotein => H+ + ACP + Protein N6-(octanoyl)lysine in the cytosol. octanoyl-[acp]:protein N6-octanoyltransferase (EC 2.3.1.181), encoded by WP_089178900.1.

lipoate biosynthesis and incorporation I
- Octanoyl-ACP + Apoprotein => H+ + ACP + Protein N6-(octanoyl)lysine in the cytosol. octanoyl-[acp]:protein N6-octanoyltransferase (EC 2.3.1.181), encoded by WP_089178900.1.

lipoate biosynthesis and incorporation III (Bacillus)
- Octanoyl-ACP + Apoprotein => H+ + ACP + Protein N6-(octanoyl)lysine in the cytosol. octanoyl-[acp]:protein N6-octanoyltransferase (EC 2.3.1.181), encoded by WP_089178900.1.

lipoate biosynthesis and incorporation (yeast)
- Octanoyl-ACP + Apoprotein => H+ + ACP + Protein N6-(octanoyl)lysine in the cytosol. octanoyl-[acp]:protein N6-octanoyltransferase (EC 2.3.1.181), encoded by WP_089178900.1.

pyruvate to cytochrome bd oxidase electron transfer
- 2 H+ [cytosol] + 0.5 O2 [cytosol] + Ubiquinol-8 [cytosol] => H2O [cytosol] + 2 H+ [extracellular space] + Ubiquinone-8 [cytosol]. cytochrome oxidase bd (ubiquinol-8: 2 protons) (periplasm) (EC 7.1.1.7, 1.10.3.14), encoded by WP_089179156.1 and WP_089179157.1.
- 4 H+ [cytosol] + O2 [cytosol] + 2 Ubiquinol-8 [cytosol] => 2 H2O [cytosol] + 4 H+ [extracellular space] + 2 Ubiquinone-8 [cytosol]. ubiquinol oxidase (EC 7.1.1.7, 1.10.3.14), encoded by WP_089179156.1 and WP_089179157.1.

D-galactarate degradation I
- ATP + Glycerate => H+ + ADP + 2-Phospho-D-glycerate in the cytosol. ATP:(R)-glycerate 2-phosphotransferase (EC 2.7.1.165), encoded by WP_089179856.1.

D-glucarate degradation I
- ATP + Glycerate => H+ + ADP + 2-Phospho-D-glycerate in the cytosol. ATP:(R)-glycerate 2-phosphotransferase (EC 2.7.1.165), encoded by WP_089179856.1.

2-O-alpha-mannosyl-D-glycerate degradation
- ATP + Glycerate => H+ + ADP + 2-Phospho-D-glycerate in the cytosol. ATP:(R)-glycerate 2-phosphotransferase (EC 2.7.1.165), encoded by WP_089179856.1.

2-deoxy-D-ribose degradation II
- ATP + Glycerate => H+ + ADP + 2-Phospho-D-glycerate in the cytosol. ATP:(R)-glycerate 2-phosphotransferase (EC 2.7.1.165), encoded by WP_089179856.1.

octaprenyl diphosphate biosynthesis
- Farnesyldiphosphate + 5 Isopentenyldiphosphate => 5 PPi + 5 H+ + Farnesylfarnesylgeraniol in the cytosol. (2E,6E)-farnesyl-diphosphate:isopentenyl-diphosphate farnesyltranstransferase (adding 5 isopentenyl units) (EC 2.5.1.90), encoded by WP_006115144.1.

conversion of succinate to propanoate
- Succinate + Propionyl-CoA <=> Succinyl-CoA + Propionate in the cytosol. Propanoyl-CoA: succinate CoA-transferase (EC 2.8.3.27), encoded by WP_006115151.1 or WP_089179442.1.

acetoin degradation
- NAD + CoA + ACTN => H+ + NADH + Acetyl-CoA + Acetaldehyde in the cytosol. acetyl-CoA:acetoin O-acetyltransferase (EC 2.3.1.190), encoded by (WP_035354178.1 or WP_063354007.1) and (WP_063353664.1 or WP_089178949.1).

all-trans-decaprenyl diphosphate biosynthesis
- Farnesyldiphosphate + 7 Isopentenyldiphosphate => 7 PPi + 7 H+ + all trans Decaprenyl diphosphate in the cytosol. (2E,6E)-farnesyl-diphosphate:isopentenyl-diphosphate farnesyltranstransferase (adding 7 isopentenyl units) (EC 2.5.1.91), encoded by WP_006115144.1.

L-malate degradation I
- H+ + L-Malate => CO2 + L-Lactate in the cytosol. malolactic enzyme (EC 4.1.1.101), encoded by WP_063353292.1.

L-homomethionine biosynthesis
- L-Methionine + 2-Oxo acid <=> H+ + 4-methylthio 2-oxobutyrate + L-Amino acid in the cytosol. L-methionine:2-oxo-acid aminotransferase (EC 2.6.1.88), encoded by WP_089178692.1.

dimethylsulfoniopropanoate biosynthesis III (algae and phytoplankton)
- L-Methionine + 2-Oxo acid <=> H+ + 4-methylthio 2-oxobutyrate + L-Amino acid in the cytosol. L-methionine:2-oxo-acid aminotransferase (EC 2.6.1.88), encoded by WP_089178692.1.

trans-4-hydroxy-L-proline degradation I
- 2-Oxoglutarate + (2S,4R)-2-amino-4-hydroxypentanedioate <=> L-Glutamate + (2R)-2-hydroxy-4-oxopentanedioate in the cytosol. L-erythro-4-Hydroxyglutamate:2-oxoglutarate aminotransferase (EC 2.6.1.1), encoded by WP_089179365.1 or WP_089179366.1.

uracil degradation III
- H+ + NADPH + 3-Oxopropanoate => NADP + Hydracrylic acid in the cytosol. 3-hydroxypropionate:NADP+ oxidoreductase (EC 1.1.1.298), encoded by WP_089178324.1.

PWY-8120
- H+ + NADPH + 3-Oxopropanoate => NADP + Hydracrylic acid in the cytosol. 3-hydroxypropionate:NADP+ oxidoreductase (EC 1.1.1.298), encoded by WP_089178324.1.

PWY-8112
- GTP + (2S)-2-(phosphonatooxy)propanoate <=> PPi + lactyl-(2)-diphospho-(5')-guanosine in the cytosol. GTP:2-phospho-L-lactate guanylyltransferase (EC 2.7.7.68), encoded by WP_089179211.1.

F420-3-BIOSYN-ARCHAEA
- GTP + (2S)-2-(phosphonatooxy)propanoate <=> PPi + lactyl-(2)-diphospho-(5')-guanosine in the cytosol. GTP:2-phospho-L-lactate guanylyltransferase (EC 2.7.7.68), encoded by WP_089179211.1.

urate conversion to allantoin II
- H+ + O2 + NADH + Urate => H2O + NAD + 5-Hydroxyisourate in the cytosol. urate,NADH:oxygen oxidoreductase (5-hydroxyisourate forming) (EC 1.14.13.113), encoded by WP_089178992.1.

acetate formation from acetyl-CoA (succinate)
- Acetyl-CoA + Succinate <=> Acetate + Succinyl-CoA in the cytosol. RXN-8807 (EC 2.8.3.18), encoded by WP_006115151.1 or WP_089179442.1.

L-alanine biosynthesis III
- L-Cysteine + a [ThiI sulfur-carrier protein]-L-cysteine => L-Alanine + a ThiI persulfide in the cytosol. RXN-9787 (EC 2.8.1.7), encoded by WP_089179233.1 or WP_089179421.1 or WP_089179798.1.
- 2 Reducedferredoxin + a ThiI persulfide + Adenylated-ThiS-Proteins => AMP + 2 Oxidizedferredoxin + a [ThiI sulfur-carrier protein]-L-cysteine + C-terminal Gly-NH-CH(2)-C(O)SH residue in the cytosol. RXN-9788 (EC 2.8.1.7), encoded by WP_089179233.1 or WP_089179421.1 or WP_089179798.1.

molybdopterin biosynthesis
- L-Cysteine + a [ThiI sulfur-carrier protein]-L-cysteine => L-Alanine + a ThiI persulfide in the cytosol. RXN-9787 (EC 2.8.1.7), encoded by WP_089179233.1 or WP_089179421.1 or WP_089179798.1.
- 2 Reducedferredoxin + a ThiI persulfide + Adenylated-ThiS-Proteins => AMP + 2 Oxidizedferredoxin + a [ThiI sulfur-carrier protein]-L-cysteine + C-terminal Gly-NH-CH(2)-C(O)SH residue in the cytosol. RXN-9788 (EC 2.8.1.7), encoded by WP_089179233.1 or WP_089179421.1 or WP_089179798.1.

[2Fe-2S] iron-sulfur cluster biosynthesis
- L-Cysteine + a [ThiI sulfur-carrier protein]-L-cysteine => L-Alanine + a ThiI persulfide in the cytosol. RXN-9787 (EC 2.8.1.7), encoded by WP_089179233.1 or WP_089179421.1 or WP_089179798.1.
- 2 Reducedferredoxin + a ThiI persulfide + Adenylated-ThiS-Proteins => AMP + 2 Oxidizedferredoxin + a [ThiI sulfur-carrier protein]-L-cysteine + C-terminal Gly-NH-CH(2)-C(O)SH residue in the cytosol. RXN-9788 (EC 2.8.1.7), encoded by WP_089179233.1 or WP_089179421.1 or WP_089179798.1.

tRNA-uridine 2-thiolation and selenation (bacteria)
- L-Cysteine + a [ThiI sulfur-carrier protein]-L-cysteine => L-Alanine + a ThiI persulfide in the cytosol. RXN-9787 (EC 2.8.1.7), encoded by WP_089179233.1 or WP_089179421.1 or WP_089179798.1.
- 2 Reducedferredoxin + a ThiI persulfide + Adenylated-ThiS-Proteins => AMP + 2 Oxidizedferredoxin + a [ThiI sulfur-carrier protein]-L-cysteine + C-terminal Gly-NH-CH(2)-C(O)SH residue in the cytosol. RXN-9788 (EC 2.8.1.7), encoded by WP_089179233.1 or WP_089179421.1 or WP_089179798.1.

bis(guanylyl molybdopterin) cofactor sulfurylation
- L-Cysteine + a [ThiI sulfur-carrier protein]-L-cysteine => L-Alanine + a ThiI persulfide in the cytosol. RXN-9787 (EC 2.8.1.7), encoded by WP_089179233.1 or WP_089179421.1 or WP_089179798.1.
- 2 Reducedferredoxin + a ThiI persulfide + Adenylated-ThiS-Proteins => AMP + 2 Oxidizedferredoxin + a [ThiI sulfur-carrier protein]-L-cysteine + C-terminal Gly-NH-CH(2)-C(O)SH residue in the cytosol. RXN-9788 (EC 2.8.1.7), encoded by WP_089179233.1 or WP_089179421.1 or WP_089179798.1.

cytidylyl molybdenum cofactor sulfurylation
- L-Cysteine + a [ThiI sulfur-carrier protein]-L-cysteine => L-Alanine + a ThiI persulfide in the cytosol. RXN-9787 (EC 2.8.1.7), encoded by WP_089179233.1 or WP_089179421.1 or WP_089179798.1.
- 2 Reducedferredoxin + a ThiI persulfide + Adenylated-ThiS-Proteins => AMP + 2 Oxidizedferredoxin + a [ThiI sulfur-carrier protein]-L-cysteine + C-terminal Gly-NH-CH(2)-C(O)SH residue in the cytosol. RXN-9788 (EC 2.8.1.7), encoded by WP_089179233.1 or WP_089179421.1 or WP_089179798.1.

mycothiol biosynthesis
- H2O + D-glucose-6-phosphate => Phosphate + L-Inositol in the cytosol. myo-Inositol Synthesis (EC 3.1.3.25), encoded by WP_081461451.1.

1D-myo-inositol hexakisphosphate biosynthesis III (Spirodela polyrrhiza)
- H2O + D-glucose-6-phosphate => Phosphate + L-Inositol in the cytosol. myo-Inositol Synthesis (EC 3.1.3.25), encoded by WP_081461451.1.

1D-myo-inositol hexakisphosphate biosynthesis IV (Dictyostelium)
- H2O + D-glucose-6-phosphate => Phosphate + L-Inositol in the cytosol. myo-Inositol Synthesis (EC 3.1.3.25), encoded by WP_081461451.1.

phosphatidylinositol biosynthesis I (bacteria)
- H2O + D-glucose-6-phosphate => Phosphate + L-Inositol in the cytosol. myo-Inositol Synthesis (EC 3.1.3.25), encoded by WP_081461451.1.

di-myo-inositol phosphate biosynthesis
- H2O + D-glucose-6-phosphate => Phosphate + L-Inositol in the cytosol. myo-Inositol Synthesis (EC 3.1.3.25), encoded by WP_081461451.1.

5,6-dimethylbenzimidazole biosynthesis II (anaerobic)
- NADH + S-Adenosyl-L-methionine + AIR => Phosphate + H+ + NH3 + NAD + L-Methionine + Formate + 5'-Deoxyadenosine + 5-hydroxybenzimidazole in the cytosol. 5-hydroxybenzimidazole synthase (EC 4.1.99.23), encoded by WP_063354728.1.

PWY-8095
- NADH + S-Adenosyl-L-methionine + AIR => Phosphate + H+ + NH3 + NAD + L-Methionine + Formate + 5'-Deoxyadenosine + 5-hydroxybenzimidazole in the cytosol. 5-hydroxybenzimidazole synthase (EC 4.1.99.23), encoded by WP_063354728.1.

PWY-8096
- NADH + S-Adenosyl-L-methionine + AIR => Phosphate + H+ + NH3 + NAD + L-Methionine + Formate + 5'-Deoxyadenosine + 5-hydroxybenzimidazole in the cytosol. 5-hydroxybenzimidazole synthase (EC 4.1.99.23), encoded by WP_063354728.1.

PWY-8097
- NADH + S-Adenosyl-L-methionine + AIR => Phosphate + H+ + NH3 + NAD + L-Methionine + Formate + 5'-Deoxyadenosine + 5-hydroxybenzimidazole in the cytosol. 5-hydroxybenzimidazole synthase (EC 4.1.99.23), encoded by WP_063354728.1.